One subsystem of KBase model GCF_000014285.1, a genome-scale metabolic model of Granulibacter bethesdensis CGDNIH1: 8 reactions and 5 genes.
The model file names no subsystems; reactions are grouped by the subsystem or pathway that their identifiers have in BiGG, VMH, KEGG or MetaCyc, so a group may be only a fragment of its pathway.

- L-2-Amino-6-oxopimelate => H2O + H+ + tetrahydrodipicolinate in the cytosol. rxn03012 (EC 3.5.99.-), no gene assigned. KEGG R04336.
- CoA + N-Succinyl-L-2-amino-6-oxopimelate => H2O + Succinyl-CoA + tetrahydrodipicolinate in the cytosol. Succinyl-CoA:2,3,4,5-tetrahydropyridine-2,6-dicarboxylate N-succinyltransferase (EC 2.3.1.117), encoded by GBCGDNIH1_RS03495. KEGG R04365.
- H2O + N-Succinyl-L-2,6-diaminopimelate <=> Succinate + LL-2,6-Diaminopimelate in the cytosol. N-Succinyl-LL-2,6-diaminoheptanedioate amidohydrolase (EC 3.5.1.18), encoded by GBCGDNIH1_RS03500. KEGG R02734.
- LL-2,6-Diaminopimelate <=> meso-2,6-Diaminopimelate in the cytosol. LL-2,6-Diaminoheptanedioate 2-epimerase (EC 5.1.1.7), encoded by GBCGDNIH1_RS07640. KEGG R02735.
- ATP + meso-2,6-Diaminopimelate + UDP-N-acetylmuramoyl-L-alanyl-D-glutamate => ADP + Phosphate + H+ + UDP-N-acetylmuramoyl-L-alanyl-D-gamma-glutamyl-meso-2-6-diaminopimelate in the cytosol. UDP-N-acetylmuramoyl-L-alanyl-D-glutamate:(L)-meso-2,6-diaminoheptanedioate gamma-ligase (ADP-forming) (EC 6.3.2.13), encoded by GBCGDNIH1_RS02235. KEGG R02788.
- ATP + Ala-Ala + UDP-N-acetylmuramoyl-L-alanyl-D-gamma-glutamyl-meso-2-6-diaminopimelate => ADP + Phosphate + H+ + UDP-N-acetylmuramoyl-L-alanyl-D-glutamyl-6-carboxy-L-lysyl-D-alanyl- D-alanine in the cytosol. UDP-N-acetylmuramoyl-L-alanyl-D-glutamyl-meso-2,6-diaminoheptanedioate:D-alanyl-D-alanine ligase(ADP-forming) (EC 6.3.2.10, 6.3.2.15), no gene assigned. KEGG R04617.
- H+ + meso-2,6-Diaminopimelate => CO2 + L-Lysine in the cytosol. meso-2,6-diaminoheptanedioate carboxy-lyase (L-lysine-forming) (EC 4.1.1.20), encoded by GBCGDNIH1_RS00655. KEGG R00451.
- NADPH + H+ + Dihydrodipicolinate => NADP + tetrahydrodipicolinate in the cytosol. 2,3,4,5-Tetrahydrodipicolinate:NADP+ oxidoreductase (EC 1.3.1.26), no gene assigned. KEGG R04199.

Genes: GBCGDNIH1_RS07640, GBCGDNIH1_RS02235, GBCGDNIH1_RS00655, GBCGDNIH1_RS03495, GBCGDNIH1_RS03500

Subsystem: Lysine biosynthesis